Nucleotide Metabolism in Bacillus flexus KLBMP 4941
Subsystem of EMBL GEMs Bacillus flexus KLBMP 4941, a genome-scale metabolic model of Bacillus flexus KLBMP 4941. It holds 3 reactions and 3 genes.
The model file names no subsystems; reactions are grouped by the subsystem or pathway that their identifiers have in BiGG, VMH, KEGG or MetaCyc, so a group may be only a fragment of its pathway.

- AMP + Inorganic triphosphate <=> ADP + Diphosphate in the cytosol. Adenylate kinase (Inorganic triphosphate) (EC 2.7.4.3), encoded by WP_025909746.1.
- CMP + H+ + H2O => Ammonium + UMP in the cytosol. CMP deaminase (EC 3.5.4.12), encoded by LZP85_RS15620.
- ATP + Ammonium + UTP => ADP + CTP + 2 H+ + Phosphate in the cytosol. CTP synthase  NH3 (EC 6.3.4.2), encoded by WP_025908731.1.